One subsystem of AGORA2 Streptococcus agalactiae GB00202, a genome-scale metabolic model of Streptococcus agalactiae GB00202, version 2.01: 18 reactions and 27 genes.

1. 1-Pyrroline-4-hydroxy-2-carboxylate aminohydrolase (decyclizing), EC 3.5.4.22
   1-Pyrroline-4-hydroxy-2-carboxylate + Water + proton <=> 2,5-Dioxopentanoate + Ammonium  (cytosol)
   Genes: SAG0315_RS112315

2. 5-deoxyadenosine nuclosidase
   5-Deoxyadenosine + Water => 5-deoxyribose + Adenine  (cytosol)

3. Adenosylmethionine Decarboxylase, EC 4.1.1.50
   S-Adenosyl-L-methionine + proton => S-Adenosylmethioninamine + Carbon dioxide  (cytosol)

4. L-Arginine:glycine amidinotransferase
   4-Aminobutanoate + L-arginine <=> 4-Guanidinobutanoate + Ornithine  (cytosol)
   Genes: SAG0315_RS113825 or SAG0315_RS118440 or fsa [WP_000873297.1] or SAG0315_RS114190

5. ornithine transaminase, EC 2.6.1.13
   2-Oxoglutarate + Ornithine => L-Glutamate 5-semialdehyde + L-glutamate  (cytosol)

6. glutamate 5-kinase, EC 2.7.2.11
   ATP + L-glutamate => ADP + L-Glutamate 5-phosphate  (cytosol)
   Genes: 1154906.3.1905.peg

7. Arginine deiminase, EC 3.5.3.6
   L-arginine + Water => L-citrulline + Ammonium  (cytosol)
   Genes: (SAG0315_RS117330 or WP_000194840.1) or (WP_000194840.1 or SAG0315_RS117330)

8. Carbamate kinase, EC 2.7.2.2
   ATP + Carbon dioxide + Ammonium <=> ADP + Carbamoyl phosphate + 2 proton  (cytosol)
   Genes: SAG0315_RS117350 or SAG0315_RS117040 or WP_000237846.1 or arcC [WP_001074357.1]

9. N-acetylornithine carbamoyltransferase, EC 2.1.3.9
   N(2)-acetyl-L-ornithine + Carbamoyl phosphate => N-Acetyl-L-citrulline + hydrogenphosphate  (cytosol)
   Genes: SAG0315_RS111205 or QOR44_RS01290 [WP_001203821.1] or QOR44_RS01285 [WP_000203489.1] or SAG0315_RS114195 or WP_000141743.1 or tkt [WP_000141866.1]

10. Creatinine iminohydrolase
   creatinine + Water + proton <=> N-Methylhydantoin + Ammonium  (cytosol)
   Genes: SAG0315_RS112325

11. L-Erythro-4-Hydroxyglutamate:2-Oxoglutarate Aminotransferase, EC 2.6.1.1
   2-Oxoglutarate + erythro-4-hydroxy-L-glutamate(1-) => 4-hydroxy-2-oxoglutarate(2-) + L-glutamate  (cytosol)
   Genes: QOR44_RS02875 [WP_000221826.1] or SAG0315_RS115565

12. 2-dehydro-3-deoxy-phosphogluconate aldolase, EC 4.1.2.14
   4-hydroxy-2-oxoglutarate(2-) <=> glyoxylate + Pyruvate  (cytosol)
   Genes: (SAG0315_RS112090 and SAG0315_RS112090) or SAG0315_RS112090

13. gamma-glutamyl-gamma aminobutyric acid dehydrogenase, EC 1.2.1.-
   gamma-glutamyl-gamma-butyraldehyde + Water + Nicotinamide adenine dinucleotide phosphate <=> gamma-glutamyl-gamma aminobutyric acid + 2 proton + Nicotinamide adenine dinucleotide phosphate - reduced  (cytosol)
   Genes: WP_000542450.1 or SAG0315_RS116330

14. Gamma-glutamyl-gamma aminobutyric acid dehydrogenase, NAD, EC 1.2.1.-
   gamma-glutamyl-gamma-butyraldehyde + Water + Nicotinamide adenine dinucleotide <=> gamma-glutamyl-gamma aminobutyric acid + 2 proton + Nicotinamide adenine dinucleotide - reduced  (cytosol)
   Genes: WP_000542450.1 or SAG0315_RS116330

15. methylthioadenosine nucleosidase, EC 3.2.2.16
   5-Methylthioadenosine + Water => 5-Methylthio-D-ribose + Adenine  (cytosol)
   Genes: SAG0315_RS120410 and SAG0315_RS120410

16. L-ProlineNADP+ 5-oxidoreductase, EC 1.5.1.2
   Nicotinamide adenine dinucleotide phosphate + L-proline <=> 1-Pyrroline-5-carboxylate + 2 proton + Nicotinamide adenine dinucleotide phosphate - reduced  (cytosol)
   Genes: SAG0315_RS114525 or WP_001865901.1

17. L-ProlineNAD+ 5-Oxidoreductase, EC 1.5.1.2, 1.5.99.8
   Nicotinamide adenine dinucleotide + L-proline => 1-Pyrroline-5-carboxylate + 2 proton + Nicotinamide adenine dinucleotide - reduced  (cytosol)
   Genes: WP_001865901.1 or SAG0315_RS114525

18. Succinylarginine dihydrolase, EC 2.6.1.69
   2 Water + 2 proton + N2-Succinyl-L-arginine => Carbon dioxide + 2 Ammonium + N2-Succinyl-L-ornithine  (cytosol)
   Genes: WP_000194840.1 or SAG0315_RS117330

Subsystem: Arginine and proline metabolism